One subsystem of 2702.337 (emmamglass/bacterialvaginosis_interactions), a genome-scale metabolic model of Gardnerella vaginalis: 3 reactions and 6 genes.
The model file names no subsystems; reactions are grouped by the subsystem or pathway that their identifiers have in BiGG, VMH, KEGG or MetaCyc, so a group may be only a fragment of its pathway.
The model names genes by KEGG entries, such as blo:BL1356. These are probably homologs, not this organism's own genes.

1. Udp-N-Acetylmuramoyl-L-Alanyl-D-Glutamate:(L)-Meso-2,6-Diaminoheptanedioate Gamma-Ligase (Adp-Forming), EC 6.3.2.13
   meso-2,6-Diaminopimelate + UDP-N-acetylmuramoyl-L-alanyl-D-glutamate + ATP -> UDP-N-acetylmuramoyl-L-alanyl-D-gamma-glutamyl-meso-2-6-diaminopimelate + ADP + Phosphate + H+  (cytosol)
   Genes: blo:BL1356 or smur:BWP33_05770 or pacd:EGX94_09825

2. UDP-N-acetylmuramoyl-L-alanyl-D-glutamyl-meso-2,6-diaminopimeloyl-D-alanyl-D-alanine synthetase, EC 6.3.2.10, 6.3.2.15
   Ala-Ala + ATP + UDP-N-acetylmuramoyl-L-alanyl-D-gamma-glutamyl-meso-2-6-diaminopimelate <-> UDP-N-acetylmuramoyl-L-alanyl-D-glutamyl-6-carboxy-L-lysyl-D-alanyl- D-alanine + ADP + Phosphate + H+  (cytosol)
   Genes: gvh:HMPREF9231_1087 or slac:SKTS_14590

3. N-Succinyl-LL-2,6-diaminoheptanedioate amidohydrolase, EC 3.5.1.18
   N-Succinyl-L-2,6-diaminopimelate + H2O <-> LL-2,6-Diaminopimelate + Succinate  (cytosol)
   Genes: sgo:SGO_0459

Genes: blo:BL1356, smur:BWP33_05770, pacd:EGX94_09825, sgo:SGO_0459, gvh:HMPREF9231_1087, slac:SKTS_14590

Subsystem: Lysine biosynthesis